One subsystem of Yersinia pestis CO92 SEED model (ModelSEED/ProjectNotebooks), a genome-scale metabolic model of Yersinia pestis CO92: 27 reactions and 17 genes.

- Phosphate + H+ + Deoxyinosine ⇌ HYXN + deoxyribose-1-phosphate in the cytosol. Deoxyinosine:orthophosphate ribosyltransferase (EC 2.4.2.1), encoded by peg.600.
- Phosphate + H+ + Inosine ⇌ HYXN + Ribose 1-phosphate in the cytosol. inosine:orthophosphate ribosyltransferase (EC 2.4.2.1), encoded by peg.600.
- PRPP + HYXN → PPi + IMP in the cytosol. IMP:pyrophosphate phosphoribosyltransferase (EC 2.4.2.8), encoded by peg.3386.
- ATP + Inosine ⇌ ADP + IMP in the cytosol. ATP:inosine 5'-phosphotransferase (EC 2.7.1.73), encoded by peg.3098.
- H2O + NAD + IMP ⇌ NADH + H+ + XMP in the cytosol. IMP:NAD+ oxidoreductase (EC 1.1.1.205), encoded by peg.2892.
- H2O + ATP + L-Glutamine + XMP → PPi + AMP + L-Glutamate + H+ + GMP in the cytosol. Xanthosine-5'-phosphate:L-glutamine amido-ligase (AMP-forming) (EC 6.3.5.2), encoded by peg.2891.
- NADPH + 2 H+ + GMP → NADP + NH3 + IMP in the cytosol. NADH:guanosine-5'-phosphate oxidoreductase(deaminating) (EC 1.7.1.7), encoded by peg.3406.
- GTP + L-Aspartate + IMP → Phosphate + GDP + 2 H+ + Adenylosuccinate in the cytosol. IMP:L-aspartate ligase (GDP-forming) (EC 6.3.4.4), encoded by peg.542.
- Adenylosuccinate ⇌ AMP + Fumarate in the cytosol. N6-(1,2-Dicarboxyethyl)AMP AMP-lyase (EC 4.3.2.2), encoded by peg.1733.
- H2O + IMP → Phosphate + H+ + Inosine in the cytosol. Inosine 5'-monophosphate phosphohydrolase (EC 3.1.3.5), encoded by peg.4233 and peg.4234.
- H2O + GMP → Phosphate + H+ + Guanosine in the cytosol. Guanosine 5'-monophosphate phosphohydrolase (EC 3.1.3.5), encoded by peg.4233 and peg.4234.
- ATP + Guanosine ⇌ ADP + GMP in the cytosol. ATP:inosine 5'-phosphotransferase (EC 2.7.1.73), encoded by peg.3098.
- Phosphate + H+ + Guanosine ⇌ Guanine + Ribose 1-phosphate in the cytosol. guanosine:orthophosphate ribosyltransferase (EC 2.4.2.1), encoded by peg.600.
- PRPP + Guanine → PPi + GMP in the cytosol. GMP:pyrophosphate phosphoribosyltransferase (EC 2.4.2.7), encoded by peg.3213 or peg.3386.
- Phosphate + H+ + Xanthosine ⇌ XAN + Ribose 1-phosphate in the cytosol. Xanthosine:orthophosphate ribosyltransferase (EC 2.4.2.1), encoded by peg.600.
- PRPP + XAN → PPi + XMP in the cytosol. XMP:pyrophosphate phosphoribosyltransferase (EC 2.4.2.8), encoded by peg.3213 or peg.3386.
- H2O + XMP → Phosphate + H+ + Xanthosine in the cytosol. Xanthosine 5'-phosphate phosphohydrolase (EC 3.1.3.5), encoded by peg.4233 and peg.4234.
- Phosphate + H+ + Adenosine ⇌ Adenine + Ribose 1-phosphate in the cytosol. Adenosine:orthophosphate ribosyltransferase (EC 2.4.2.1), encoded by peg.600.
- H2O + AMP ⇌ ribose-5-phosphate + Adenine in the cytosol. AMP phosphoribohydrolase (EC 3.2.2.4), encoded by peg.2341.
- PRPP + Adenine → PPi + AMP in the cytosol. AMP:pyrophosphate phosphoribosyltransferase (EC 2.4.2.7), encoded by peg.3117 or peg.3971.
- ATP + AMP ⇌ 2 ADP in the cytosol. ATP:AMP phosphotransferase (EC 2.7.4.3), encoded by peg.3112.
- H2O + dGMP → Phosphate + H+ + Deoxyguanosine in the cytosol. 2'-Deoxyguanosine 5'-monophosphate phosphohydrolase (EC 3.1.3.5), encoded by peg.4233 and peg.4234.
- H2O + dGTP ⇌ H+ + Deoxyguanosine + Triphosphate in the cytosol. dGTP triphosphohydrolase (EC 3.1.5.1), encoded by peg.3361.
- ATP + dAMP ⇌ ADP + dADP in the cytosol. ATP:AMP phosphotransferase (EC 2.7.4.3), encoded by peg.3112.
- H2O + dAMP → Phosphate + H+ + Deoxyadenosine in the cytosol. 2'-Deoxyadenosine 5'-monophosphate phosphohydrolase (EC 3.1.3.5), encoded by peg.4233 and peg.4234.
- H2O + AMP → Phosphate + H+ + Adenosine in the cytosol. Adenosine 5'-monophosphate phosphohydrolase (EC 3.1.3.5), encoded by peg.4233 and peg.4234.
- ATP + GDP ⇌ ADP + GTP in the cytosol. ATP:nucleoside-diphosphate phosphatransferase (EC 2.7.4.6), encoded by peg.2904.

Subsystem: Purine conversions